One subsystem of Lactobacillus delbrueckii subsp. bulgaricus ATCC BAA-365 (Tjmoutinho/Lactobacillus), a genome-scale metabolic model of Lactobacillus delbrueckii subsp. bulgaricus: 6 reactions and 4 genes.
The model file names no subsystems; reactions are grouped by the subsystem or pathway that their identifiers have in BiGG, VMH, KEGG or MetaCyc, so a group may be only a fragment of its pathway.

1. chenodeoxycholoyltaurine amidohydrolase, EC 3.5.1.24, 3.5.1.74
   H2O + Taurochenodeoxycholate <=> Taurine + Chenodiol  (cytosol)
   Genes: 321956_._7_._peg_._198 or 321956_._7_._peg_._199 or 321956_._7_._peg_._409

2. Taurocholate amidohydrolase, EC 3.5.1.24
   H2O + Taurocholate <=> Taurine + Cholate  (cytosol)
   Genes: 321956_._7_._peg_._198 or 321956_._7_._peg_._199 or 321956_._7_._peg_._409

3. Glycocholate amidohydrolase, EC 3.5.1.24
   H2O + Glycocholate <=> Glycine + Cholate  (cytosol)
   Genes: 321956_._7_._peg_._198 or 321956_._7_._peg_._199 or 321956_._7_._peg_._409

4. Glycochenodeoxycholate amidohydrolase, EC 3.5.1.24
   H2O + Glycochenodeoxycholate <=> Glycine + Chenodiol  (cytosol)
   Genes: 321956_._7_._peg_._198 or 321956_._7_._peg_._199 or 321956_._7_._peg_._409

5. 3alpha,7alpha,12alpha-trihydroxy-5beta-cholanoyl-CoA:propanoyl-CoA C-acyltransferase, EC 2.3.1.176
   Propionyl-CoA + Choloyl-CoA <=> CoA + 3alpha,7alpha,12alpha-Trihydroxy-5beta-24-oxocholestanoyl-CoA  (cytosol)
   Genes: 321956_._7_._peg_._1093

6. Propanoyl-CoA:acetyl-CoA C-acyltransferase, EC 2.3.1.176
   Propionyl-CoA + Chenodeoxycholoyl-CoA <=> CoA + 3alpha,7alpha-Dihydroxy-5beta-24-oxocholestanoyl-CoA  (cytosol)
   Genes: 321956_._7_._peg_._1093

Subsystem: Primary bile acid biosynthesis